Degradation of aromatic compounds - Delftia sp. UGAL515B_04
KEGG pathway delu01220
Organism: Delftia sp. UGAL515B_04 (Prokaryotes > Bacteria > Betaproteobacteria > Delftia)
The steps and any description are KEGG's general ones. This genome's genes are matched to them by orthology.
Only part of this genome's gene assignments is listed here.
Class: Pathway map

Reactions:
2-Hydroxy-5-carboxymethylmuconate semialdehyde => 5-Carboxymethyl-2-hydroxymuconate. 2-Hydroxy-5-carboxymethylmuconate semialdehyde + NAD+ + H2O <=> 5-Carboxymethyl-2-hydroxymuconate + NADH + H+ (R04418, EC 1.2.1.60). Catalysed by 5-carboxymethyl-2-hydroxymuconic-semialdehyde dehydrogenase: hpaE (OK021_06370).
4-Hydroxybenzoate => 3,4-Dihydroxybenzoate. 4-Hydroxybenzoate + Oxygen + NADPH + H+ <=> 3,4-Dihydroxybenzoate + NADP+ + H2O (R01298, EC 1.14.13.2). Catalysed by p-hydroxybenzoate 3-monooxygenase: pobA (OK021_17805).
